AGORA2 Enterococcus faecium E1185: Alanine and aspartate metabolism
Organism: Enterococcus faecium E1185
6 reactions and 9 genes.

1. Alanine Racemase, EC 5.1.1.1
   L-alanine ⇌ D-alanine  (cytosol)
   Genes: 1138891.3.1955.peg

2. D-alanine--D-alanine ligase (EC 6.3.2.4)
   2 D-alanine + ATP → ADP + D-Alanyl-D-alanine + proton + hydrogenphosphate  (cytosol)

3. Argininosuccinate Lyase, EC 4.3.2.1
   N(omega)-(L-Arginino)succinate ⇌ L-arginine + Fumarate  (cytosol)
   Genes: 1138891.3.1137_25.peg

4. Asparagine Synthase (Glutamine-Hydrolysing), EC 6.3.5.4
   L-aspartate + ATP + L-glutamine + Water → AMP + L-asparagine + L-glutamate + proton + Diphosphate  (cytosol)
   Genes: 1138891.3.602_11.peg or 1138891.3.603_11.peg

5. L-Asparagine Amidohydrolase / Cyanoamino Acid Metabolism / Nitrogen Metabolism Ec:3.5.1.1 Ec:3.5.1.38
   L-asparagine + Water → L-aspartate + Ammonium  (cytosol)
   Genes: 1138891.3.2294_15.peg

6. Aspartate Transaminase, EC 2.6.1.1
   2-Oxoglutarate + L-aspartate ⇌ L-glutamate + Oxaloacetate  (cytosol)
   Genes: 1138891.3.1742.peg or 1138891.3.308.peg or 1138891.3.463.peg or 1138891.3.82.peg

Genes: 1138891.3.1955.peg, 1138891.3.1137_25.peg, 1138891.3.602_11.peg, 1138891.3.603_11.peg, 1138891.3.1742.peg, 1138891.3.308.peg, 1138891.3.463.peg, 1138891.3.82.peg, 1138891.3.2294_15.peg